D-myo-inositol (1,3,4)-trisphosphate biosynthesis in Ectocarpus
Subsystem of phaeogem Ectocarpus sp2 MALE, a genome-scale metabolic model of Ectocarpus. It holds 3 reactions and 10 genes.

1. inositol-1,4,5-trisphosphate 3-kinase
   D-myo-inositol (1,4,5)-trisphosphate + ATP -> H+ + D-myo-inositol (1,3,4,5)-tetrakisphosphate + ADP  (cytosol)
   Genes: Ecto_sp2_M_contig12962_2165_1

2. D-myo-Inositol 1,3,4,5-tetrakisphosphate 3-phosphohydrolase
   D-myo-inositol (1,3,4,5)-tetrakisphosphate + H2O -> D-myo-inositol (1,4,5)-trisphosphate + phosphate  (cytosol)
   Genes: (Ecto_sp2_M_contig557_12198_1) or (Ecto_sp2_M_contig176_4585_1) or (Ecto_sp2_M_contig3496_9036_1) or (Ecto_sp2_M_contig2312_6458_1)

3. D-myo-Inositol 1,3,4,5-tetrakisphosphate 5-phosphohydrolase
   D-myo-inositol (1,3,4,5)-tetrakisphosphate + H2O -> D-myo-inositol (1,3,4)-trisphosphate + phosphate  (cytosol)
   Genes: (Ecto_sp2_M_contig2049_5622_1) or (Ecto_sp2_M_contig173_4454_1) or (Ecto_sp2_M_contig11165_919_1) or (Ecto_sp2_M_contig4370_10465_1) or (Ecto_sp2_M_contig746_14475_1)